beta-Alanine metabolism in an organism or community that the file does not name
Subsystem of BC03_26 (blhansen/GEM_method_review), a genome-scale metabolic model of an organism or community that the file does not name. It holds 3 reactions and 7 genes.
The model file names no subsystems; reactions are grouped by the subsystem or pathway that their identifiers have in BiGG, VMH, KEGG or MetaCyc, so a group may be only a fragment of its pathway.

1. 3-Aminopropanoate:2-oxoglutarate aminotransferase (m), EC 2.6.1.19, 2.6.1.55
   2-oxoglutarate(2-) + beta-alanine <=> L-glutamate(1-) + 3-oxopropanoate  (mitochondrion)
   Genes: HGNC:23

2. Propenoyl-CoA hydrolase (m), EC 4.2.1.116, 4.2.1.17
   H2O + acryloyl-CoA(4-) => 3-hydroxypropanoyl-CoA(4-)  (mitochondrion)
   Genes: HGNC:3151 or HGNC:3247 or (HGNC:4801 and HGNC:4803) or HGNC:890

3. 3-hydroxyisobutyryl-CoA hydrolase beta-Alanine metabolism / Propanoate metabolism EC:3.1.2.4
   3-hydroxypropanoyl-CoA(4-) + H2O => 3-hydroxypropionate + coenzyme A(4-) + H+  (mitochondrion)
   Genes: HGNC:4908

Genes: HGNC:23, HGNC:3151, HGNC:3247, HGNC:4801, HGNC:4803, HGNC:890, HGNC:4908